One subsystem of 1354.41 (emmamglass/Bacterial_Pathogens_GENRE_Database), a genome-scale metabolic model of Enterococcus hirae: 17 reactions and 29 genes.
The model file names no subsystems; reactions are grouped by the subsystem or pathway that their identifiers have in BiGG, VMH, KEGG or MetaCyc, so a group may be only a fragment of its pathway.
The model names genes by KEGG entries, such as rbar:AWN76_000305. These are probably homologs, not this organism's own genes.

- Chitobiose + H2O ⇌ 2 N-Acetyl-beta-D-glucosamine in the cytosol. chitobiose N-acetylglucosaminohydrolase (EC 3.2.1.52), encoded by rbar:AWN76_000305 or erm:EYR00_13265 or vig:BKP57_05100 or ehr:EHR_13275 or ehr:EHR_10495 or aaxa:NCTC10138_00181.
- N-Acetyl-beta-D-glucosamine + Protein N-pros-phosphohistidine ⇌ N-Acetyl-D-glucosamine 6-phosphate + Protein histidine in the cytosol. Protein-N(pai)-phosphohistidine:sugar N(pai)-phosphotransferase (EC 2.7.1.69), encoded by ehr:EHR_04610.
- 2-acetamido-3-O-[(1R)-1-carboxylatoethyl]-2-deoxy-6-O-phosphonato-beta-D-glucopyranose + H2O ⇌ D-Lactate + N-Acetyl-D-glucosamine 6-phosphate in the cytosol. N-Acetylmuramate 6-Phosphate Hydro-Lyase (N-Acetyl-D-Glucosamine 6-Phosphate Forming) (EC 4.2.1.126), encoded by esj:SJ05684_c35080 or ehr:EHR_01320.
- H2O + N-Acetyl-D-glucosamine 6-phosphate ⇌ Acetate + D-Glucosamine phosphate in the cytosol. N-Acetyl-D-glucosamine-6-phosphate amidohydrolase (EC 3.5.1.25), encoded by ehr:EHR_13115.
- D-Glucosamine phosphate ⇌ D-Glucosamine1-phosphate in the cytosol. Phosphoglucosamine Mutase (EC 5.4.2.10), encoded by ehr:EHR_10670.
- Acetyl-CoA + D-Glucosamine1-phosphate → CoA + H+ + N-Acetyl-D-glucosamine1-phosphate in the cytosol. Glucosamine-1-Phosphate N-Acetyltransferase (EC 2.3.1.157), encoded by ehr:EHR_05620.
- N-Acetyl-D-glucosamine1-phosphate + UTP ⇌ PPi + UDP-N-acetylglucosamine in the cytosol. Udp-N-Acetylglucosamine Diphosphorylase (EC 2.7.7.23), encoded by ehr:EHR_05620.
- UDP-N-acetylglucosamine → UDP-2-acetamido-2,6-dideoxy-beta-L-arabino-4-hexulose + H2O in the cytosol. Udp-N-Acetylglucosamine Hydro-Lyase (Inverting; Udp-2-Acetamido-2,6-Dideoxy-Beta-L-Arabino-Hexos-4-Ulose-Forming) (EC 4.2.1.115), encoded by mib:UY43_C0001G0711 or halp:DOS48_05285.
- UDP-N-acetylglucosamine + Phosphoenolpyruvate → UDP-N-acetylglucosamine enolpyruvate + Phosphate in the cytosol. Phosphoenolpyruvate:Udp-N-Acetyl-D-Glucosamine 1-Carboxyvinyl-Transferase (EC 2.5.1.7), encoded by ehr:EHR_08535 or ehr:EHR_07875.
- NADP + UDP-MurNAc ⇌ NADPH + H+ + UDP-N-acetylglucosamine enolpyruvate in the cytosol. UDP-N-acetylmuramate:NADP+ oxidoreductase (EC 1.1.1.158, 1.3.1.98), encoded by ehr:EHR_01190.
- UDP-MurNAc + NAD ⇌ NADH + H+ + UDP-N-acetylglucosamine enolpyruvate in the cytosol. UDP-N-acetylmuramate:NADP+ oxidoreductase (EC 1.1.1.158, 1.3.1.98), encoded by ehr:EHR_01190.
- UDP-N-acetylglucosamine ⇌ UDP-N-acetyl-D-mannosamine in the cytosol. UDP-N-acetyl-D-glucosamine 2-epimerase (EC 5.1.3.14), encoded by ehr:EHR_14290.
- H2O + D-Glucosamine phosphate ⇌ NH3 + 6-O-phosphonato-beta-D-fructofuranose in the cytosol. D-Glucosamine-6-Phosphate Aminohydrolase (Ketol Isomerizing) (EC 3.5.99.6), encoded by ehr:EHR_02485.
- N-Acetyl-D-glucosamine 6-phosphate ⇌ N-Acetylmannosamine 6-phosphate in the cytosol. N-Acetyl-D-glucosamine 6-phosphate 2-epimerase (EC 5.1.3.9), encoded by ehr:EHR_01605.
- H2O ⇌ N-Acetyl-D-glucosaminide in the cytosol. [1,4-(N-Acetyl-beta-D-glucosaminyl)]n glycanohydrolase (EC 3.2.1.14), encoded by vsc:VSVS12_01521 or eth:CK496_03690 or edu:LIU_11700 or jde:Jden_1381 or emu:EMQU_2049 or ehr:EHR_14355 or ehr:EHR_07465 or sanw:G7063_13800.
- H2O → N-Acetyl-beta-D-glucosamine in the cytosol. [1,4-(N-Acetyl-beta-D-glucosaminyl)]n glycanohydrolase (EC 3.2.1.14), encoded by vsc:VSVS12_01521 or eth:CK496_03690 or edu:LIU_11700 or jde:Jden_1381 or emu:EMQU_2049 or ehr:EHR_14355 or ehr:EHR_07465 or sanw:G7063_13800.
- UDP-L-Ara4O + L-Glutamate ⇌ UDP-L-Ara4N + 2-Oxoglutarate in the cytosol. rxn07474 (EC 2.6.1.87, 2.6.1.92), encoded by dor:Desor_5325.

Genes: ehr:EHR_10670, ehr:EHR_02485, rbar:AWN76_000305, erm:EYR00_13265, vig:BKP57_05100, ehr:EHR_13275, ehr:EHR_10495, aaxa:NCTC10138_00181, mib:UY43_C0001G0711, halp:DOS48_05285, vsc:VSVS12_01521, eth:CK496_03690, edu:LIU_11700, jde:Jden_1381, emu:EMQU_2049, ehr:EHR_14355, ehr:EHR_07465, sanw:G7063_13800, ehr:EHR_08535, ehr:EHR_07875, ehr:EHR_14290, ehr:EHR_04610, esj:SJ05684_c35080, ehr:EHR_01320, ehr:EHR_13115, ehr:EHR_01190, ehr:EHR_05620, ehr:EHR_01605, dor:Desor_5325

Subsystem: Amino sugar and nucleotide sugar metabolism